One subsystem of BiGGr 562_20517, a genome-scale metabolic model of Escherichia coli (genome 562.20517): 220 reactions and 184 genes (part 2 of 2).

reaction | equation | compartment | EC | gene rule | PMID
FMN reductase | FMN + hydron + NADH(2-) => FMNH2(2-) + NAD(1-) | cytosol | - | EMLEAOCG_02523 or EMLEAOCG_04138 | -
pyridoxine 5'-phosphate oxidase (anaerboic | NAD(1-) + pyridoxine 5'-phosphate(2-) => hydron + NADH(2-) + pyridoxal 5'-phosphate(2-) | cytosol | - | - | -
1,4-dihydroxy-2-naphthoate octaprenyltransferase | 1,4-dihydroxy-2-naphthoate + hydron + all-trans-octaprenyl diphosphate(3-) => 2-demethylmenaquinol-8 + CO2 + diphosphate(3-) | cytosol | 2.5.1.74 | EMLEAOCG_04048 | -
S-adenosylmethione:2-demthylmenaquinole methyltransferase (menaquinone 8) | 2-demethylmenaquinol-8 + (S)-S-adenosyl-L-methionine => S-adenosyl-L-homocysteine zwitterion + hydron + menaquinol-8 | cytosol | 2.1.1.163 | EMLEAOCG_04147 | -
FAD reductase | FAD + hydron + NADPH(4-) => FADH2(2-) + NADP(3-) | cytosol | - | EMLEAOCG_00258 and EMLEAOCG_00259 | -
ISC [4Fe-4S] Reduction | IscU with two bound [2Fe-2S] clusters + FADH2(2-) + 2 hydron => FAD + IscU with bound [4Fe-4S] cluster | cytosol | - | EMLEAOCG_00480 | -
ISC [4Fe-4S] Transfer | IscU with bound [4Fe-4S] cluster + 4 hydron => tetra-mu3-sulfido-tetrairon(2+) + IscU scaffold protein | cytosol | - | EMLEAOCG_00480 and EMLEAOCG_00481 | -
Iron-sulfur cluster damage (peroxide, spontaneous) | 2 tetra-mu3-sulfido-tetrairon(2+) + hydrogen peroxide + 2 hydron => 2 [3Fe-4S] damaged iron-sulfur cluster + 2 iron(3+) + 2 H2O | cytosol | - | none (spontaneous) | -
Iron-sulfur cluster repair | [3Fe-4S] damaged iron-sulfur cluster + iron(2+) => tetra-mu3-sulfido-tetrairon(2+) | cytosol | - | EMLEAOCG_03703 | -
Iron-sulfur cluster damage (nitrous oxide, spontaneous) | 2 tetra-mu3-sulfido-tetrairon(2+) + 2 hydron + 2 nitric oxide => 2 [3Fe-4S] damaged iron-sulfur cluster + 2 iron(3+) + H2O + dinitrogen oxide | cytosol | - | none (spontaneous) | -
ISC [2Fe-2S] regeneration | [2Fe-1S] desulfurated iron-sulfur cluster + IscS with bound sulfur + IscU scaffold protein => IscS sulfur acceptor protein + IscU with bound [2Fe-2S] cluster + 4 hydron | cytosol | - | EMLEAOCG_00480 and EMLEAOCG_00479 | -
ISC [2Fe-2S] Transfer | IscU with bound [2Fe-2S] cluster + 4 hydron => di-mu-sulfido-diiron(2+) + IscU scaffold protein | cytosol | - | EMLEAOCG_00480 and EMLEAOCG_00481 | -
ISC [2Fe-2S] Synthesis II | 2 IscS with bound sulfur + IscU with bound [2Fe-2S] cluster + FADH2(2-) + 2 iron(2+) => FAD + 2 IscS sulfur acceptor protein + IscU with two bound [2Fe-2S] clusters + 6 hydron | cytosol | - | EMLEAOCG_00479 and EMLEAOCG_00480 | -
3-Oxo-glutaryl-[ACP] methyl ester synthase | Malonyl-[acyl-carrier protein] + hydron + malonyl-CoA methyl ester(4-) => 3-Oxo-glutaryl-[acyl-carrier protein] methyl ester + CO2 + coenzyme A(4-) | cytosol | - | EMLEAOCG_02209 | -
3-Oxo-glutaryl-[ACP] methyl ester reductase | 3-Oxo-glutaryl-[acyl-carrier protein] methyl ester + hydron + NADPH(4-) => 3-Hydroxyglutaryl-[acyl-carrier protein] methyl ester + NADP(3-) | cytosol | - | EMLEAOCG_02207 | -
3-Oxo-glutaryl-[ACP] methyl ester dehydratase | 3-Hydroxyglutaryl-[acyl-carrier protein] methyl ester => Enoylglutaryl-[acyl-carrier protein] methyl ester + H2O | cytosol | - | EMLEAOCG_03325 | -
Enoylglutaryl-[ACP] methyl ester reductase | Enoylglutaryl-[acyl-carrier protein] methyl ester + hydron + NADPH(4-) => Glutaryl-[acyl-carrier protein] methyl ester + NADP(3-) | cytosol | - | EMLEAOCG_01903 | -
3-Oxo-pimeloyl-[ACP] methyl ester synthase | Glutaryl-[acyl-carrier protein] methyl ester + Malonyl-[acyl-carrier protein] + hydron => Acyl carrier protein + 3-Oxo-pimeloyl-[acyl-carrier protein] methyl ester + CO2 | cytosol | - | EMLEAOCG_00708 | -
3-Oxo-pimeloyl-[ACP] methyl ester reductase | 3-Oxo-pimeloyl-[acyl-carrier protein] methyl ester + hydron + NADPH(4-) => 3-Hydroxypimeloyl-[acyl-carrier protein] methyl ester + NADP(3-) | cytosol | - | EMLEAOCG_02207 | -
3-Oxo-pimeloyl-[ACP] methyl ester dehydratase | 3-Hydroxypimeloyl-[acyl-carrier protein] methyl ester => Enoylpimeloyl-[acyl-carrier protein] methyl ester + H2O | cytosol | - | EMLEAOCG_03325 | -
Enoylpimeloyl-[ACP] methyl ester reductase | Enoylpimeloyl-[acyl-carrier protein] methyl ester + hydron + NADPH(4-) => Pimeloyl-[acyl-carrier protein] methyl ester + NADP(3-) | cytosol | - | EMLEAOCG_01903 | -
Pimeloyl-[ACP] methyl ester esterase | Pimeloyl-[acyl-carrier protein] methyl ester + H2O => Pimeloyl-[acyl-carrier protein] + methanol | cytosol | - | EMLEAOCG_04669 | -
8-amino-7-oxononanoate synthase | Pimeloyl-[acyl-carrier protein] + L-alanine => (8S)-8-amino-7-oxononanoic acid zwitterion + Acyl carrier protein + CO2 | cytosol | - | EMLEAOCG_02688 | -
adenosylmethionine-8-amino-7-oxononanoate transaminase | (8S)-8-amino-7-oxononanoic acid zwitterion + (S)-S-adenosyl-L-methionine <=> S-adenosyl-4-methylthio-2-oxobutanoate + (7R,8S)-7,8-diammoniononanoate | cytosol | 2.6.1.62 | EMLEAOCG_02690 | -
dethiobiotin synthase | ATP(4-) + CO2 + (7R,8S)-7,8-diammoniononanoate => ADP(3-) + (4R,5S)-dethiobiotin(1-) + 3 hydron + phosphate | cytosol | 6.3.3.3 | EMLEAOCG_02686 | -
7-cyano-7-deazaguanine reductase | 3 hydron + 2 NADPH(4-) + 7-cyano-7-deazaguanine => 2 NADP(3-) + 7-ammoniomethyl-7-deazaguanine | cytosol | 1.7.1.13 | EMLEAOCG_00226 | -
7-deaza-7-carboxyguanine synthase | 5,6,7,8-tetrahydropterin-6-carboxylate + hydron => 7-carboxylato-7-deazaguanine + ammonium | cytosol | 4.3.99.3 | - | -
7-cyano-7-carbaguanine synthase | ATP(4-) + 7-carboxylato-7-deazaguanine + ammonium => ADP(3-) + H2O + hydron + phosphate + 7-cyano-7-deazaguanine | cytosol | 6.3.4.20 | EMLEAOCG_03058 | -
Dihydromonapterin reductase | 7,8-dihydromonapterin + hydron + NADPH(4-) => NADP(3-) + tetrahydromonapterin | cytosol | - | EMLEAOCG_01569 | -
Lipoyl(octanoyl) transferase | Octanoyl-ACP (n-C8:0ACP) + hydron => Acyl carrier protein + Octanoate (protein bound) | cytosol | - | EMLEAOCG_02892 | -
2-succinyl-5-enolpyruvyl-6-hydroxy-3-cyclohexene-1-carboxylate synthase | 2-oxoglutarate(2-) + hydron + isochorismate(2-) => (1R,2S,5S,6S)-2-(3-carboxylatopropanoyl)-5-[(1-carboxylatovinyl)oxy]-6-hydroxycyclohex-3-ene-1-carboxylate + CO2 | cytosol | 2.2.1.9 | EMLEAOCG_00764 | -
2-succinyl-6-hydroxy-2,4-cyclohexadiene 1-carboxylate synthase | (1R,2S,5S,6S)-2-(3-carboxylatopropanoyl)-5-[(1-carboxylatovinyl)oxy]-6-hydroxycyclohex-3-ene-1-carboxylate => (1R,6R)-2-(3-carboxylatopropanoyl)-6-hydroxycyclohexa-2,4-diene-1-carboxylate + pyruvate | cytosol | 4.2.99.20 | EMLEAOCG_00765 | -
O-succinylbenzoate-CoA synthase | (1R,6R)-2-(3-carboxylatopropanoyl)-6-hydroxycyclohexa-2,4-diene-1-carboxylate => H2O + 2-succinatobenzoate | cytosol | 4.2.1.113 | EMLEAOCG_00767 | -
o-succinylbenzoate-CoA ligase | ATP(4-) + coenzyme A(4-) + 2-succinatobenzoate => adenosine 5'-monophosphate(2-) + diphosphate(3-) + 4-(2-carboxyphenyl)-4-oxobutanoyl-CoA(5-) | cytosol | 6.2.1.26 | EMLEAOCG_00768 | -
1,4-dihydroxy-2-napthoyl-CoA synthase | hydron + 4-(2-carboxyphenyl)-4-oxobutanoyl-CoA(5-) => 1,4-dihydroxy-2-naphthoyl-CoA(4-) + H2O | cytosol | - | EMLEAOCG_00766 | -
1,4-dihydroxy-2-napthoyl-CoA thioesterase | 1,4-dihydroxy-2-naphthoyl-CoA(4-) + H2O => coenzyme A(4-) + 1,4-dihydroxy-2-naphthoate + hydron | cytosol | - | EMLEAOCG_01487 | -
Thiazole phosphate synthesis | IscS with bound sulfur + ATP(4-) + dehydroglycinate + 1-deoxy-D-xylulose 5-phosphate(2-) + hydron + NADPH(4-) => 4-methyl-5-(2-phosphonatooxyethyl)thiazole(2-) + IscS sulfur acceptor protein + adenosine 5'-monophosphate(2-) + CO2 + 2 H2O + NADP(3-) + diphosphate(3-) | cytosol | - | EMLEAOCG_03082 and EMLEAOCG_03983 and EMLEAOCG_00479 and EMLEAOCG_03980 and EMLEAOCG_03981 | -
2-Octaprenyl-3-methyl-6-methoxy-1,4-benzoquinol hydroxylase (NADPHl) | 5-methoxy-2-methyl-3-octaprenylhydroquinone + hydron + NADPH(4-) + dioxygen => 3-demethylubiquinol-8 + H2O + NADP(3-) | cytosol | - | EMLEAOCG_02859 | -
2-Octaprenylphenol hydroxylase (NADPH) | 2-octaprenylphenol + hydron + NADPH(4-) + dioxygen => 3-(all-trans-octaprenyl)benzene-1,2-diol + H2O + NADP(3-) | cytosol | - | EMLEAOCG_00101 | -
Octanoate non-lipoylated apo domain ligase | ATP(4-) + hydron + octanoate => Octanoate (protein bound) + adenosine 5'-monophosphate(2-) + diphosphate(3-) | cytosol | - | EMLEAOCG_03513 | -
alanine transaminase | L-alanine + pyridoxal 5'-phosphate(2-) => pyridoxamine 5'-phosphate(1-) + pyruvate | cytosol | - | EMLEAOCG_02591 or EMLEAOCG_00458 | -
pyridoxamine 5'-phosphate oxidase | H2O + dioxygen + pyridoxamine 5'-phosphate(1-) => hydrogen peroxide + ammonium + pyridoxal 5'-phosphate(2-) | cytosol | 1.4.3.5 | EMLEAOCG_01536 | -
D-alanine transaminase | D-alanine + pyridoxal 5'-phosphate(2-) => pyridoxamine 5'-phosphate(1-) + pyruvate | cytosol | - | EMLEAOCG_00458 or EMLEAOCG_02591 | -
hypothetical enyme | H2O + pyridoxamine 5'-phosphate(1-) => phosphate + pyridoxaminium(1+) | cytosol | 3.1.3.74 | - | -
pyridoxamine kinase | ATP(4-) + pyridoxaminium(1+) => ADP(3-) + hydron + pyridoxamine 5'-phosphate(1-) | cytosol | - | EMLEAOCG_00587 | -
Pyridoxal 5-phosphate phosphatase | H2O + pyridoxal 5'-phosphate(2-) => phosphate + pyridoxal | cytosol | 3.1.3.74 | EMLEAOCG_03056 or EMLEAOCG_04154 or EMLEAOCG_02759 or EMLEAOCG_02850 | -
pyridoxal kinase | ATP(4-) + pyridoxal => ADP(3-) + hydron + pyridoxal 5'-phosphate(2-) | cytosol | - | EMLEAOCG_00587 or EMLEAOCG_01538 | -
4-amino-2-methyl-5-phosphomethylpyrimidine synthetase | 5-amino-1-(5-phospho-D-ribosyl)imidazole + H2O + NAD(1-) => 4-amino-2-methyl-5-phosphonatooxymethylpyrimidine(2-) + 2 formate + 3 hydron + NADH(2-) | cytosol | - | EMLEAOCG_03978 | -
phosphomethylpyrimidine kinase | 4-amino-2-methyl-5-phosphonatooxymethylpyrimidine(2-) + ATP(4-) => 4-amino-2-methyl-5-diphosphonatooxymethylpyrimidine(3-) + ADP(3-) | cytosol | 2.7.4.7 | EMLEAOCG_00920 | -
2-Methyl-4-amino-5-hydroxymethylpyrimidine diphosphatase | 4-amino-2-methyl-5-diphosphonatooxymethylpyrimidine(3-) + H2O => 4-amino-2-methyl-5-phosphonatooxymethylpyrimidine(2-) + hydron + phosphate | cytosol | - | EMLEAOCG_03056 or EMLEAOCG_02101 | -
Pyridoxine 5-phosphate phosphatase | H2O + pyridoxine 5'-phosphate(2-) => phosphate + pyridoxine | cytosol | 3.1.3.74 | EMLEAOCG_02759 | -
pyridoxine kinase | ATP(4-) + pyridoxine => ADP(3-) + hydron + pyridoxine 5'-phosphate(2-) | cytosol | 2.7.1.35 | EMLEAOCG_00587 | -
pyridoxine 5'-phosphate oxidase | dioxygen + pyridoxine 5'-phosphate(2-) => hydrogen peroxide + pyridoxal 5'-phosphate(2-) | cytosol | 1.4.3.5 | EMLEAOCG_01536 | -
O-Phospho-4-hydroxy-L-threonine:2-oxoglutarate aminotransferase | L-glutamate(1-) + (R)-3-hydroxy-2-oxo-4-(phosphonatoooxy)butanoate <=> 2-oxoglutarate(2-) + 4-(phosphonatooxy)-L-threonine(2-) | cytosol | 2.6.1.52 | EMLEAOCG_02554 | -
nicotinamidase | H2O + nicotinamide => nicotinate + ammonium | cytosol | 3.5.1.19 | EMLEAOCG_01353 | -
nicotinic acid mononucleotide pyrophosphorylase | ATP(4-) + H2O + nicotinate + 5-O-phosphonato-alpha-D-ribofuranosyl diphosphate(5-) => ADP(3-) + nicotinate D-ribonucleotide(2-) + phosphate + diphosphate(3-) | cytosol | 6.3.4.21 | EMLEAOCG_02529 | -
pantothenate kinase | ATP(4-) + (R)-pantothenate => (R)-4'-phosphonatopantothenate(3-) + ADP(3-) + hydron | cytosol | 2.7.1.33 | EMLEAOCG_03998 | -
phosphopantothenate-cysteine ligase | (R)-4'-phosphonatopantothenate(3-) + CTP(4-) + L-cysteine zwitterion => N-[(R)-4-phosphonatopantothenoyl]-L-cysteinate(3-) + cytidine 5'-monophosphate(2-) + hydron + diphosphate(3-) | cytosol | - | EMLEAOCG_04397 | -
SUF Cysteine desulfuration | SufSE sulfur acceptor complex + L-cysteine zwitterion => SufSE with bound sulfur + L-alanine | cytosol | - | EMLEAOCG_01493 and EMLEAOCG_01494 | -
triphosphoribosyl-dephospho-CoA synthase | ATP(4-) + 3'-dephospho-CoA(2-) => 2'-(5-triphosphoribosyl)-3'-dephospho-CoA(6-) + adenine | cytosol | 2.4.2.52 | EMLEAOCG_02908 | -
thiamine-phosphate kinase | ATP(4-) + thiamine(1+) monophosphate(2-) => ADP(3-) + thiamine(1+) diphosphate(3-) | cytosol | 2.7.4.16 | EMLEAOCG_03088 | -
thiamin pyrophosphatase | H2O + thiamine(1+) diphosphate(3-) => hydron + phosphate + thiamine(1+) monophosphate(2-) | cytosol | 3.6.1, 3.6.1.-, 3.6.1.15 | EMLEAOCG_02101 | -
hydroxymethylpyrimidine kinase (ATP) | 4-amino-5-hydroxymethyl-2-methylpyrimidine + ATP(4-) => 4-amino-2-methyl-5-phosphonatooxymethylpyrimidine(2-) + ADP(3-) + hydron | cytosol | 2.7.1.49 | EMLEAOCG_00920 or EMLEAOCG_00587 | -
isochorismate synthase | chorismate(2-) <=> isochorismate(2-) | cytosol | 5.4.4.2 | EMLEAOCG_00763 | -
isochorismatase | H2O + isochorismate(2-) => 2,3-dihydroxy-2,3-dihydrobenzoate + pyruvate | cytosol | 3.3.2.1 | EMLEAOCG_02927 | -
isochorismate synthase | chorismate(2-) => isochorismate(2-) | cytosol | - | EMLEAOCG_02929 | -
4-amino-4-deoxychorismate synthase | chorismate(2-) + L-glutamine => 4-amino-4-deoxychorismate(1-) + L-glutamate(1-) | cytosol | 2.6.1.85 | EMLEAOCG_01309 and EMLEAOCG_04722 | -
4-aminobenzoate synthase | 4-amino-4-deoxychorismate(1-) => 4-aminobenzoate + hydron + pyruvate | cytosol | 4.1.3.38 | EMLEAOCG_02204 or EMLEAOCG_03927 | -
dihydropteroate synthase | (2-amino-4-hydroxy-7,8-dihydropteridin-6-yl)methyl diphosphate(3-) + 4-aminobenzoate => 7,8-dihydropteroate + diphosphate(3-) | cytosol | 2.5.1.15 | EMLEAOCG_04887 | -
dihydrofolate synthase | ATP(4-) + 7,8-dihydropteroate + L-glutamate(1-) => ADP(3-) + dihydrofolate(2-) + hydron + phosphate | cytosol | 6.3.2.12, 6.3.2.17 | EMLEAOCG_00716 | -
p-aminobenzoyl-glutamate hydrolase | N-(4-aminobenzoyl)-L-glutamate + H2O <=> 4-aminobenzoate + L-glutamate(1-) | cytosol | - | EMLEAOCG_01854 and EMLEAOCG_01853 | -
gamma-glutamylcysteine synthetase | ATP(4-) + L-cysteine zwitterion + L-glutamate(1-) => ADP(3-) + L-gamma-glutamyl-L-cysteinate(1-) + hydron + phosphate | cytosol | 6.3.2.2 | EMLEAOCG_00346 | -
glutathione synthetase | ATP(4-) + L-gamma-glutamyl-L-cysteinate(1-) + glycine => ADP(3-) + glutathionate(1-) + hydron + phosphate | cytosol | 6.3.2.3 | EMLEAOCG_05212 | -
hydroxyethylthiazole kinase | 5-(2-hydroxyethyl)-4-methylthiazole + ATP(4-) => 4-methyl-5-(2-phosphonatooxyethyl)thiazole(2-) + ADP(3-) + hydron | cytosol | - | EMLEAOCG_00919 | -
NAD synthase (nh3) | ATP(4-) + deamido-NAD(2-) + ammonium => adenosine 5'-monophosphate(2-) + hydron + NAD(1-) + diphosphate(3-) | cytosol | 6.3.1.5, 6.3.5.1 | EMLEAOCG_01383 | -
1-Deoxy-D-xylulose kinase | ATP(4-) + 1-deoxy-D-xylulose => ADP(3-) + 1-deoxy-D-xylulose 5-phosphate(2-) + hydron | cytosol | 2.7.1 | EMLEAOCG_04473 | -
3-methyl-2-oxobutanoate hydroxymethyltransferase | 3-methyl-2-oxobutanoate + H2O + (6R)-5,10-methylenetetrahydrofolate(2-) => 2-dehydropantoate + (6S)-5,6,7,8-tetrahydrofolate(2-) | cytosol | 2.1.2.11 | EMLEAOCG_03370 | -
thiamine kinase | ATP(4-) + thiamine(1+) => ADP(3-) + hydron + thiamine(1+) monophosphate(2-) | cytosol | 2.7.1.89 | EMLEAOCG_02194 | -
Chorismate pyruvate lyase | chorismate(2-) => 4-hydroxybenzoate + pyruvate | cytosol | 4.1.3.40 | EMLEAOCG_03927 or EMLEAOCG_02204 | -
L-aspartate oxidase | L-aspartate(1-) + ubiquinone-8 => hydron + iminoaspartate + ubiquinol-8 | cytosol | - | EMLEAOCG_00435 | -
quinolinate synthase | glycerone phosphate(2-) + iminoaspartate => 2 H2O + phosphate + quinolinate(2-) | cytosol | 2.5.1.72 | EMLEAOCG_02775 | -
L-aspartate oxidase | L-aspartate(1-) + fumarate(2-) => hydron + iminoaspartate + succinate(2-) | cytosol | 1.5.99 | EMLEAOCG_00435 | -
L-aspartate oxidase | L-aspartate(1-) + menaquinone-8 => hydron + iminoaspartate + menaquinol-8 | cytosol | - | EMLEAOCG_00435 | -
L-aspartate oxidase | L-aspartate(1-) + dioxygen => hydrogen peroxide + hydron + iminoaspartate | cytosol | 1.4.3.16 | EMLEAOCG_00435 | -
2,3-dihydroxybenzoylserine hydrolase | N-(2,3-dihydroxybenzoyl)-L-serinate + H2O => 2,3-dihydroxybenzoate + L-serine | cytosol | - | - | -
glutathione hydralase (periplasmic) | glutathionate(1-) + H2O => L-cysteinylglycine zwitterion + L-glutamate(1-) | periplasm | 3.4.19, 3.4.19.13 | EMLEAOCG_04634 | -
Malonyl-CoA methyltransferase | (S)-S-adenosyl-L-methionine + malonyl-CoA(5-) => S-adenosyl-L-homocysteine zwitterion + malonyl-CoA methyl ester(4-) | cytosol | - | EMLEAOCG_02687 | -
Lipoate-ATP adenylate transferase | ATP(4-) + (R)-lipoic acid => Lipoyl-AMP + diphosphate(3-) | cytosol | - | EMLEAOCG_03513 | -
Lipoyl-adenylate protein ligase | Lipoyl-AMP => Lipoate (protein bound) + adenosine 5'-monophosphate(2-) | cytosol | - | EMLEAOCG_03513 | -
tyrosine lyase | (S)-S-adenosyl-L-methionine + NADPH(4-) + L-tyrosine => 5'-deoxyadenosine + dehydroglycinate + hydron + L-methionine + NADP(3-) + p-cresol | cytosol | 4.1.99.19 | EMLEAOCG_03982 | -
carboxy-S-adenosyl-L-methionine synthase | (S)-S-adenosyl-L-methionine + prephenate(2-) => S-adenosyl-S-carboxymethyl-L-homocysteine dizwitterion + H2O + keto-phenylpyruvate | cytosol | - | EMLEAOCG_01183 | -
Acid phosphatase (FMN) | FMN + H2O => phosphate + riboflavin | periplasm | - | EMLEAOCG_03122 | -
uroporphyrinogen-III synthase | preuroporphyrinogen(8-) => H2O + uroporphyrinogen III(8-) | cytosol | 4.2.1.75 | EMLEAOCG_04180 | -
uroporphyrinogen methyltransferase | 2 (S)-S-adenosyl-L-methionine + uroporphyrinogen III(8-) => 2 S-adenosyl-L-homocysteine zwitterion + hydron + precorrin-2(7-) | cytosol | 2.1.1.107 | EMLEAOCG_04714 | -
Dihydroneopterin monophosphate dephosphorylase | 7,8-dihydroneopterin 3'-phosphate(2-) + H2O => Dihydroneopterin + phosphate | cytosol | - | - | -
Dihydroneopterin epimerase | Dihydroneopterin <=> 7,8-dihydromonapterin | cytosol | - | EMLEAOCG_05008 | -
Dihydroneopterin aldolase reversible | Dihydroneopterin <=> 2-amino-6-(hydroxymethyl)-7,8-dihydropteridin-4-ol + (Z)-1,2-ethenediol | cytosol | - | EMLEAOCG_05008 | -
6-hydroxymethyl-dihydropterin pyrophosphokinase | 2-amino-6-(hydroxymethyl)-7,8-dihydropteridin-4-ol + ATP(4-) => (2-amino-4-hydroxy-7,8-dihydropteridin-6-yl)methyl diphosphate(3-) + adenosine 5'-monophosphate(2-) + hydron | cytosol | - | EMLEAOCG_03362 | -
GTP cyclohydrolase II (25drapp) | GTP(4-) + 3 H2O => 2,5-diamino-6-(1-D-ribosylamino)pyrimidin-4(3H)-one 5'-phosphate(2-) + formate + 2 hydron + diphosphate(3-) | cytosol | 3.5.4.25 | EMLEAOCG_01915 | -
GTP diphosphokinase | ATP(4-) + GTP(4-) => adenosine 5'-monophosphate(2-) + guanosine 3'-diphosphate 5'-triphosphate(7-) + hydron | cytosol | 2.7.6.5 | EMLEAOCG_00238 | -
guanosine-5'-triphosphate,3'-diphosphate diphosphatase | guanosine 3'-diphosphate 5'-triphosphate(7-) + H2O => hydron + phosphate + guanosine 3',5'-bis(diphosphate)(6-) | cytosol | 3.6.1.11, 3.6.1.40 | EMLEAOCG_04206 | -
guanosine-3',5'-bis(diphosphate) 3'-diphosphatase | H2O + guanosine 3',5'-bis(diphosphate)(6-) => GDP(3-) + diphosphate(3-) | cytosol | 3.1.7.2 | EMLEAOCG_04386 | -
GDP diphosphokinase | ATP(4-) + GDP(3-) => adenosine 5'-monophosphate(2-) + hydron + guanosine 3',5'-bis(diphosphate)(6-) | cytosol | 2.7.6.5 | EMLEAOCG_00238 or EMLEAOCG_04386 | -
guanosine 3'-diphosphate 5'-triphosphate 3'-diphosphatase | guanosine 3'-diphosphate 5'-triphosphate(7-) + H2O => GTP(4-) + diphosphate(3-) | cytosol | 3.1.7.2 | EMLEAOCG_04386 | -
GTP cyclohydrolase I | GTP(4-) + H2O => 7,8-dihydroneopterin 3'-triphosphate(4-) + formate + hydron | cytosol | 3.5.4.16 | EMLEAOCG_00867 | -
Dihydroneopterin triphosphate pyrophosphatase | 7,8-dihydroneopterin 3'-triphosphate(4-) + H2O => 7,8-dihydroneopterin 3'-phosphate(2-) + hydron + diphosphate(3-) | cytosol | 3.6.1.67 | EMLEAOCG_01253 or EMLEAOCG_03403 | -
dihydroneopterin triphosphate 2'-epimerase | 7,8-dihydroneopterin 3'-triphosphate(4-) <=> 7,8-dihydromonapterin 3-triphosphate(4-) | cytosol | 5.1.99. | EMLEAOCG_00728 | -
6-carboxy-5,6,7,8-tetrahydropterin synthase | 7,8-dihydroneopterin 3'-triphosphate(4-) + H2O => acetaldehyde + 5,6,7,8-tetrahydropterin-6-carboxylate + hydron + triphosphate(4-) | cytosol | 4.1.2.50 | EMLEAOCG_00257 | -
Cyclic pyranopterin monophosphate synthase | GTP(4-) + H2O => Cyclic pyranopterin monophosphate + diphosphate(3-) | cytosol | - | EMLEAOCG_02681 and EMLEAOCG_02683 | -
nicotinamide-nucleotide amidase | H2O + NMN(-) => ammonium + nicotinate D-ribonucleotide(2-) | cytosol | 3.5.1.42 | EMLEAOCG_00333 | -
hydroxymethylbilane synthase | H2O + 4 porphobilinogen(1-) => preuroporphyrinogen(8-) + 4 ammonium | cytosol | 2.5.1.61, 4.3.1.8 | EMLEAOCG_04179 | -
NMN nucleosidase | H2O + NMN(-) => hydron + nicotinamide + D-ribofuranose 5-phosphate(2-) | cytosol | 3.2.2.14 | - | -

Subsystem: Cofactor and Prosthetic Group Biosynthesis